formylTHFbiosynthesisI in an organism or community that the file does not name
Subsystem of PlantCoreMetabolism v1.3.0 (NAMlab/PlantEd), a genome-scale metabolic model of an organism or community that the file does not name. It holds 30 reactions.

1. HOMOCYSMETB12-RXN:5-methyltetrahydrofolate--homocysteine S-methyltransferase (HOMOCYSMETB12_RXN_p_root), EC 2.1.1.13
   HOMO-CYS + 5-METHYL-THF -> THF + MET  (plastid)

2. GLYOHMETRANS-RXN:NIL (GLYOHMETRANS_RXN_p_root), EC 2.1.2.1
   THF + SER <-> GLY + H2O + METHYLENE-THF  (plastid)

3. FORMYLTHFDEFORMYL-RXN:Formyltetrahydrofolate deformylase (FORMYLTHFDEFORMYL_RXN_p_root), EC 3.5.1.10
   H2O + 10-FORMYL-THF -> H+ + FORMATE + THF  (plastid)

4. GLYOHMETRANS-RXN:NIL (GLYOHMETRANS_RXN_m_root), EC 2.1.2.1
   SER + THF <-> METHYLENE-THF + GLY + H2O  (mitochondrion)

5. GCVMULTI-RXN:NIL (GCVMULTI_RXN_m_root)
   THF + GLY + NAD -> CARBON-DIOXIDE + AMMONIUM + METHYLENE-THF + NADH  (mitochondrion)

6. HOMOCYSMETB12-RXN:5-methyltetrahydrofolate--homocysteine S-methyltransferase (HOMOCYSMETB12_RXN_p_stem), EC 2.1.1.13
   HOMO-CYS + 5-METHYL-THF -> THF + MET  (plastid)

7. GLYOHMETRANS-RXN:NIL (GLYOHMETRANS_RXN_p_stem), EC 2.1.2.1
   THF + SER <-> GLY + METHYLENE-THF + H2O  (plastid)

8. FORMYLTHFDEFORMYL-RXN:Formyltetrahydrofolate deformylase (FORMYLTHFDEFORMYL_RXN_p_stem), EC 3.5.1.10
   10-FORMYL-THF + H2O -> FORMATE + H+ + THF  (plastid)

9. GLYOHMETRANS-RXN:NIL (GLYOHMETRANS_RXN_m_stem), EC 2.1.2.1
   SER + THF <-> METHYLENE-THF + GLY + H2O  (mitochondrion)

10. GCVMULTI-RXN:NIL (GCVMULTI_RXN_m_stem)
   THF + GLY + NAD -> CARBON-DIOXIDE + AMMONIUM + METHYLENE-THF + NADH  (mitochondrion)

11. HOMOCYSMETB12-RXN:5-methyltetrahydrofolate--homocysteine S-methyltransferase (HOMOCYSMETB12_RXN_p_leaf), EC 2.1.1.13
   HOMO-CYS + 5-METHYL-THF -> THF + MET  (plastid)

12. GLYOHMETRANS-RXN:NIL (GLYOHMETRANS_RXN_p_leaf), EC 2.1.2.1
   THF + SER <-> GLY + METHYLENE-THF + H2O  (plastid)

13. FORMYLTHFDEFORMYL-RXN:Formyltetrahydrofolate deformylase (FORMYLTHFDEFORMYL_RXN_p_leaf), EC 3.5.1.10
   10-FORMYL-THF + H2O -> FORMATE + H+ + THF  (plastid)

14. GLYOHMETRANS-RXN:NIL (GLYOHMETRANS_RXN_m_leaf), EC 2.1.2.1
   SER + THF <-> METHYLENE-THF + GLY + H2O  (mitochondrion)

15. GCVMULTI-RXN:NIL (GCVMULTI_RXN_m_leaf)
   THF + GLY + NAD -> CARBON-DIOXIDE + AMMONIUM + METHYLENE-THF + NADH  (mitochondrion)

16. HOMOCYSMETB12-RXN:5-methyltetrahydrofolate--homocysteine S-methyltransferase (HOMOCYSMETB12_RXN_c_root), EC 2.1.1.13
   HOMO-CYS + 5-METHYL-THF -> MET + THF  (cytoplasm)

17. GLYOHMETRANS-RXN:NIL (GLYOHMETRANS_RXN_c_root), EC 2.1.2.1
   SER + THF <-> GLY + H2O + METHYLENE-THF  (cytoplasm)

18. 1.5.1.20-RXN:Methylenetetrahydrofolate reductase (NADPH) (1.5.1.20_RXN_c_root)
   H+ + NADH + METHYLENE-THF -> 5-METHYL-THF + NAD  (cytoplasm)

19. METHYLENETHFDEHYDROG-NADP-RXN:Methylenetetrahydrofolate dehydrogenase (NADP+) (METHYLENETHFDEHYDROG_NADP_RXN_c_root), EC 1.5.1.5
   NADP + METHYLENE-THF -> NADPH + 5-10-METHENYL-THF  (cytoplasm)

20. METHENYLTHFCYCLOHYDRO-RXN:Methenyltetrahydrofolate cyclohydrolase (METHENYLTHFCYCLOHYDRO_RXN_c_root), EC 3.5.4.9
   5-10-METHENYL-THF + H2O -> H+ + 10-FORMYL-THF  (cytoplasm)

21. HOMOCYSMETB12-RXN:5-methyltetrahydrofolate--homocysteine S-methyltransferase (HOMOCYSMETB12_RXN_c_stem), EC 2.1.1.13
   HOMO-CYS + 5-METHYL-THF -> MET + THF  (cytoplasm)

22. GLYOHMETRANS-RXN:NIL (GLYOHMETRANS_RXN_c_stem), EC 2.1.2.1
   SER + THF <-> METHYLENE-THF + GLY + H2O  (cytoplasm)

23. 1.5.1.20-RXN:Methylenetetrahydrofolate reductase (NADPH) (1.5.1.20_RXN_c_stem)
   H+ + NADH + METHYLENE-THF -> 5-METHYL-THF + NAD  (cytoplasm)

24. METHYLENETHFDEHYDROG-NADP-RXN:Methylenetetrahydrofolate dehydrogenase (NADP+) (METHYLENETHFDEHYDROG_NADP_RXN_c_stem), EC 1.5.1.5
   NADP + METHYLENE-THF -> NADPH + 5-10-METHENYL-THF  (cytoplasm)

25. METHENYLTHFCYCLOHYDRO-RXN:Methenyltetrahydrofolate cyclohydrolase (METHENYLTHFCYCLOHYDRO_RXN_c_stem), EC 3.5.4.9
   5-10-METHENYL-THF + H2O -> H+ + 10-FORMYL-THF  (cytoplasm)

26. HOMOCYSMETB12-RXN:5-methyltetrahydrofolate--homocysteine S-methyltransferase (HOMOCYSMETB12_RXN_c_leaf), EC 2.1.1.13
   HOMO-CYS + 5-METHYL-THF -> MET + THF  (cytoplasm)

27. GLYOHMETRANS-RXN:NIL (GLYOHMETRANS_RXN_c_leaf), EC 2.1.2.1
   SER + THF <-> METHYLENE-THF + GLY + H2O  (cytoplasm)

28. 1.5.1.20-RXN:Methylenetetrahydrofolate reductase (NADPH) (1.5.1.20_RXN_c_leaf)
   H+ + NADH + METHYLENE-THF -> 5-METHYL-THF + NAD  (cytoplasm)

29. METHYLENETHFDEHYDROG-NADP-RXN:Methylenetetrahydrofolate dehydrogenase (NADP+) (METHYLENETHFDEHYDROG_NADP_RXN_c_leaf), EC 1.5.1.5
   NADP + METHYLENE-THF -> NADPH + 5-10-METHENYL-THF  (cytoplasm)

30. METHENYLTHFCYCLOHYDRO-RXN:Methenyltetrahydrofolate cyclohydrolase (METHENYLTHFCYCLOHYDRO_RXN_c_leaf), EC 3.5.4.9
   5-10-METHENYL-THF + H2O -> H+ + 10-FORMYL-THF  (cytoplasm)